AGORA2 Bacillus cereus 95: Aminobenzoate degradation
Organism: Bacillus cereus 95
5 reactions and 13 genes.

1. 4 hydroxybenzoate carboxy lyase phenol forming
   4-hydroxybenzoate + H+ ⇌ CO2 + Phenol  (cytosol)
   Genes: BCERE0016_RS21505
   MetaNetX MNXR7063

2. Aryl dialkyl phosphate hydrolase
   Aryl dialkyl phosphate + H2O ⇌ Dialkyl phosphate + H+ + Phenol  (cytosol)
   Genes: BCERE0016_RS06745 or WP_000687372.1

3. 4-Nitrophenyl phosphate phosphohydrolase, EC 3.1.3.1, 3.1.3.2, 3.1.3.41
   4-nitrophenyl phosphate(2-) + H2O → H+ + phosphate + 4-Hydroxynitrobenzene, p-Nitrophenol  (cytosol)
   Genes: WP_000435019.1 or WP_000434857.1 or WP_001292048.1 or BCERE0016_RS15340 or WP_000454750.1 or WP_000418933.1 or BCERE0016_RS21545 or WP_000714928.1
   MetaNetX MNXR6332

4. Acylamide aminohydrolase, EC 3.5.1.4
   Benzamide + H2O → benzoate + Ammonium  (cytosol)
   Genes: BCERE0016_RS20915
   MetaNetX MNXR93869

5. Digallate acylhydrolase
   Digallate + H2O ⇌ 2 Gallate + H+  (cytosol)
   Genes: WP_000594863.1